SRR9220375.asm1 (Gibbons-Lab/2021_microbiome_course_data): Glycolysis
Organism: an organism or community that the file does not name
4 reactions and 3 genes.
The model file names no subsystems; reactions are grouped by the subsystem or pathway that their identifiers have in BiGG, VMH, KEGG or MetaCyc, so a group may be only a fragment of its pathway.

1. Dehydrogluconokinase (2DHGLCK), EC 2.7.1.13
   2-Dehydro-D-gluconate + ATP + 2 H+ => 6-Phospho-2-dehydro-D-gluconate + ADP  (cytosol)
   Genes: k141_770_135

2. Phosphogluconate 2 dehydrogenase (PGLCNDH), EC 1.1.1.43
   6-Phospho-2-dehydro-D-gluconate + Nicotinamide adenine dinucleotide phosphate - reduced <=> 6-Phospho-D-gluconate + 2 H+ + Nicotinamide adenine dinucleotide phosphate  (cytosol)
   Genes: k141_203_16

3. Gluconate 2 dehydrogenase  periplasm (GAD2ktpp)
   D-Gluconate [periplasm] + Ubiquinone-8 [cytosol] <=> 2-Dehydro-D-gluconate [periplasm] + Ubiquinol-8 [cytosol]

4. PDH2
   Coenzyme A + FMN C17H19N4O9P + H+ + Pyruvate => Acetyl-CoA + CO2 + Reduced FMN  (cytosol)
   Genes: k141_368_10

Genes: k141_770_135, k141_368_10, k141_203_16